One subsystem of Bradyrhizobium japonicum (jmcamza/biotech-strains-gems), a genome-scale metabolic model of Bradyrhizobium japonicum: 3 reactions and 3 genes.
The model file names no subsystems; reactions are grouped by the subsystem or pathway that their identifiers have in BiGG, VMH, KEGG or MetaCyc, so a group may be only a fragment of its pathway.

- H+ [periplasm] + 3 Hydroxyphenylacetic acid [periplasm] → H+ [cytosol] + 3 Hydroxyphenylacetic acid [cytosol]. HPA permease, encoded by WP_014491454.1 or WP_014492992.1.
- H+ + Nicotinamide adenine dinucleotide - reduced + O2 + 3 Hydroxyphenylacetic acid → H2O + Nicotinamide adenine dinucleotide + 3-4-Dihydroxyphenylacetate in the cytosol. HPA monooxygenase (EC 1.14.14.9), no gene assigned.
- Phenylacetic acid [extracellular space] ⇌ Phenylacetic acid [periplasm]. Phenylacetic acid transport via outer membrane porin, encoded by WP_014496606.1.

Genes: WP_014491454.1, WP_014492992.1, WP_014496606.1

Subsystem: Aromatic Acid Breakdown